Transport, Inner Membrane in Ligilactobacillus salivarius UCC118
Subsystem of KBase model GCF_000008925.1, a genome-scale metabolic model of Ligilactobacillus salivarius UCC118. It holds 21 reactions and 34 genes.
The model file names no subsystems; reactions are grouped by the subsystem or pathway that their identifiers have in BiGG, VMH, KEGG or MetaCyc, so a group may be only a fragment of its pathway.

1. D-glucosamine transport via PEP:Pyr PTS
   Phosphoenolpyruvate [cytosol] + GLUM [extracellular space] <=> Pyruvate [cytosol] + D-Glucosamine phosphate [cytosol]
   Genes: LSL_0389

2. D-fructose transport via PEP:Pyr PTS
   Phosphoenolpyruvate [cytosol] + D-Fructose [extracellular space] <=> Pyruvate [cytosol] + D-fructose-1-phosphate [cytosol]
   Genes: LSL_0389 and LSL_0165

3. mannitol transport via PEP:Pyr PTS
   Phosphoenolpyruvate [cytosol] + D-Mannitol [extracellular space] <=> Pyruvate [cytosol] + D-mannitol-1-phosphate [cytosol]
   Genes: LSL_1619 and LSL_0389 and LSL_1620

4. maltose transport via PEP:Pyr PTS
   Phosphoenolpyruvate [cytosol] + Maltose [extracellular space] <=> Pyruvate [cytosol] + maltose-6-phosphate [cytosol]
   Genes: LSL_0389

5. sucrose transport via PEP:Pyr PTS
   Phosphoenolpyruvate [cytosol] + Sucrose [extracellular space] <=> Pyruvate [cytosol] + 6-Phosphosucrose [cytosol]
   Genes: LSL_0389 and LSL_0066

6. Galactitol transport via PEP:Pyr PTS
   Phosphoenolpyruvate [cytosol] + Dulcose [extracellular space] <=> Pyruvate [cytosol] + Galactitol 1-phosphate [cytosol]
   Genes: LSL_0722 and LSL_0389

7. N-Acetyl-D-glucosamine transport via PEP:Pyr PTS
   Phosphoenolpyruvate [cytosol] + N-Acetyl-D-glucosamine [extracellular space] <=> Pyruvate [cytosol] + N-Acetyl-D-glucosamine 6-phosphate [cytosol]
   Genes: LSL_0389

8. arbutin transport via PEP:Pyr PTS
   Phosphoenolpyruvate [cytosol] + Ursin [extracellular space] <=> Pyruvate [cytosol] + Arbutin-6P [cytosol]
   Genes: LSL_0389

9. D-sorbitol transport via PEP:Pyr PTS
   Phosphoenolpyruvate [cytosol] + Sorbitol [extracellular space] <=> Pyruvate [cytosol] + Sorbitol 6-phosphate [cytosol]
   Genes: LSL_1143 and LSL_1889 and LSL_1890 and LSL_1891 and LSL_0389

10. D-mannose transport via PEP:Pyr PTS
   Phosphoenolpyruvate [cytosol] + D-Mannose [extracellular space] <=> Pyruvate [cytosol] + D-mannose-6-phosphate [cytosol]
   Genes: (LSL_0088 and LSL_1949 and LSL_0656) or (LSL_0087 and LSL_0655 and LSL_0086 and LSL_1713 and LSL_0654 and LSL_0389)

11. D-glucose transport via PEP:Pyr PTS
   D-Glucose [extracellular space] + Phosphoenolpyruvate [cytosol] <=> Pyruvate [cytosol] + D-glucose-6-phosphate [cytosol]
   Genes: LSL_0389

12. trehalose transport via PEP:Pyr PTS
   Phosphoenolpyruvate [cytosol] + TRHL [extracellular space] <=> Pyruvate [cytosol] + Trehalose 6-phosphate [cytosol]
   Genes: LSL_1512 and LSL_0389

13. Na+/glutamate symport
   L-Glutamate [extracellular space] + Na+ [extracellular space] <=> L-Glutamate [cytosol] + Na+ [cytosol]
   Genes: LSL_1140

14. nonpolar-amino-acid-transporting ATPase, EC 3.6.3.22
   H2O [cytosol] + ATP [cytosol] + L-Methionine [extracellular space] => ADP [cytosol] + Phosphate [cytosol] + L-Methionine [cytosol] + H+ [cytosol]
   Genes: LSL_0130 and LSL_0132 and LSL_0140 and LSL_0141

15. spermidine transport via ABC system, EC 3.6.3.31
   H2O [cytosol] + ATP [cytosol] + Spermidine [extracellular space] => ADP [cytosol] + Phosphate [cytosol] + H+ [cytosol] + Spermidine [cytosol]
   Genes: LSL_0116 and LSL_0114 and LSL_0115 and LSL_0113

16. D-methionine transport via ABC system, EC 7.4.2.j
   H2O [cytosol] + ATP [cytosol] + D-Methionine [extracellular space] => ADP [cytosol] + Phosphate [cytosol] + H+ [cytosol] + D-Methionine [cytosol]
   Genes: LSL_0130 and LSL_0132 and LSL_0140 and LSL_0141

17. putrescine transport via ABC system, EC 3.6.3.31
   H2O [cytosol] + ATP [cytosol] + Putrescine [extracellular space] => ADP [cytosol] + Phosphate [cytosol] + H+ [cytosol] + Putrescine [cytosol]
   Genes: LSL_0116 and LSL_0114 and LSL_0115 and LSL_0113

18. Glycine betaine transport via ABC system, EC 3.A.1.12.-
   H2O [cytosol] + ATP [cytosol] + BET [extracellular space] => ADP [cytosol] + Phosphate [cytosol] + H+ [cytosol] + BET [cytosol]
   Genes: LSL_2027 or LSL_2026

19. nonpolar-amino-acid-transporting ATPase, EC 3.6.3.22
   H2O [cytosol] + ATP [cytosol] + L-Proline [extracellular space] => ADP [cytosol] + Phosphate [cytosol] + H+ [cytosol] + L-Proline [cytosol]
   Genes: LSL_2027 or LSL_2026

20. manganese transport in via proton symport, EC 2.A.55.-.-
   Mn2+ [extracellular space] + H+ [extracellular space] => Mn2+ [cytosol] + H+ [cytosol]
   Genes: LSL_0904

21. ATP phosphohydrolase (polar-amino-acid-importing), EC 3.6.3.21, 7.4.2.1
   H2O [cytosol] + ATP [cytosol] + L-Glutamine [extracellular space] => ADP [cytosol] + Phosphate [cytosol] + L-Glutamine [cytosol] + H+ [cytosol]
   Genes: LSL_1445 and LSL_0062 and LSL_0581